Selenocompound metabolism in Firmicutes bacterium CAG:145 (metagenomic species pangenome msp_0315)
Subsystem of Gut microbiome atlas model msp_0315, a genome-scale metabolic model of Firmicutes bacterium CAG:145 (metagenomic species pangenome msp_0315). It holds 3 reactions.
The model file names no subsystems; reactions are grouped by the subsystem or pathway that their identifiers have in BiGG, VMH, KEGG or MetaCyc, so a group may be only a fragment of its pathway.

1. Selenomethionine methanethiol-lyase (deaminating) (rxn03263), EC 4.4.1.11
   H2O + Selenomethionine <=> NH3 + 2-Oxobutyrate + Methaneselenol  (cytosol)

2. Selenocystathionine L-homocysteine-lyase (deaminating) (rxn03379), EC 4.4.1.8
   H2O + Selenocystathionine => NH3 + Pyruvate + Selenohomocysteine  (cytosol)

3. Hydrogen selenide:NADP+ oxidoreductase (rxn11571), EC 1.8.1.-
   3 NADPH + 3 H+ + Selenite => 3 H2O + 3 NADP + Selenide  (cytosol)